AGORA2 Clostridium clostridioforme CM201: Aminosugar metabolism
Organism: Clostridium clostridioforme CM201
18 reactions and 25 genes.

1. Hexosaminidase, EC 3.2.1.52
   N,N-diacetylchitobiose + Water <-> 2 N-acetyl-D-glucosamine  (cytosol)
   Genes: g.32465.CDS.671

2. CDPglucose 4,6-hydro-lyase, EC 4.2.1.45
   CDPglucose -> CDP-4-dehydro-6-deoxy-D-glucose + Water  (cytosol)
   Genes: g.32465.CDS.823

3. UDPgalactopyranose mutase, EC 5.4.99.9
   UDP-D-galactose(2-) -> UDP-D-galacto-1,4-furanose  (cytosol)
   Genes: g.32465.CDS.701 or g.32465.CDS.2296

4. Phosphoacetylglucosamine Mutase, EC 5.4.2.3
   N-acetyl-D-glucosamine 6-phosphate(2-) <-> N-Acetyl-D-glucosamine 1-phosphate  (cytosol)
   Genes: g.32465.CDS.248

5. UDP-N-Acetylglucosamine Diphosphorylase, EC 2.7.7.23
   N-Acetyl-D-glucosamine 1-phosphate + proton + UTP -> Diphosphate + UDP-N-acetyl-alpha-D-glucosamine(2-)  (cytosol)
   Genes: 999410.3.5394_5_4.peg

6. UDP-N-acetylglucosamine 2-epimerase, EC 5.1.3.14
   UDP-N-acetyl-alpha-D-glucosamine(2-) <-> UDP-N-acetyl-D-mannosamine  (cytosol)
   Genes: g.32465.CDS.4112

7. beta-1,4-N-acetylmannosaminyltransferase, EC 2.4.1.187
   UDP-N-acetyl-D-mannosamine + Undecaprenyl diphospho N-acetyl-glucosamine <-> N-Acetyl-beta-D-mannosaminyl-1,4-N-acetyl-D- glucosaminyldiphosphoundecaprenol + proton + UDP  (cytosol)

8. UDP-N-acetyl-D-glucosamine 2-epimerase (Hydrolysis), EC 3.2.1.183, 5.1.3.14, 5.1.3.7
   Water + UDP-N-acetyl-alpha-D-glucosamine(2-) <-> N-acetyl-D-mannosamine + proton + UDP  (cytosol)
   Genes: g.32465.CDS.4112

9. N-acetylneuraminate synthase, EC 2.5.1.56, 4.1.3.19
   N-acetyl-D-mannosamine + Water + Phosphoenolpyruvate -> N-acetylneuraminate + hydrogenphosphate  (cytosol)
   Genes: g.32465.CDS.4644

10. N-Acetylneuraminate lyase, EC 4.1.3.3
   N-acetylneuraminate -> N-acetyl-D-mannosamine + Pyruvate  (cytosol)
   Genes: (g.32465.CDS.1391 or g.32465.CDS.718) or (g.32465.CDS.718 or g.32465.CDS.1391)

11. N-Acetyl-D-Mannosamine Kinase, EC 2.7.1.60
   N-acetyl-D-mannosamine + ATP -> N-acetyl-D-mannosamine 6-phosphate(2-) + ADP + proton  (cytosol)
   Genes: g.32465.CDS.539

12. N-acetylmannosamine 6-phosphate epimerase, EC 5.1.3.9
   N-acetyl-D-mannosamine 6-phosphate(2-) <-> N-acetyl-D-glucosamine 6-phosphate(2-)  (cytosol)
   Genes: g.32465.CDS.1219 or g.32465.CDS.819

13. N-Acetylglucosamine-6-Phosphate Deacetylase, EC 3.5.1.25
   N-acetyl-D-glucosamine 6-phosphate(2-) + Water -> Acetate + D-Glucosamine 6-phosphate  (cytosol)
   Genes: g.32465.CDS.5581

14. Glucosamine-6-Phosphate Deaminase, EC 3.5.99.6
   D-Glucosamine 6-phosphate + Water -> D-Fructose 6-phosphate + Ammonium  (cytosol)
   Genes: g.32465.CDS.1314 or g.32465.CDS.1150

15. Glutamine-Fructose-6-Phosphate Transaminase, EC 2.6.1.16
   D-Fructose 6-phosphate + L-glutamine -> D-Glucosamine 6-phosphate + L-glutamate  (cytosol)
   Genes: 999410.3.4193.peg or 999410.3.5546.peg

16. CMP Sialic Acid Synthase, EC 2.7.7.43
   N-acetylneuraminate + CTP -> CMP-N-acetyl-beta-neuraminate(2-) + Diphosphate  (cytosol)
   Genes: g.32465.CDS.4506

17. UDP-N-Acetylglucosamine 4-Epimerase, EC 5.1.3.7
   UDP-N-acetyl-alpha-D-glucosamine(2-) <-> UDP-N-acetyl-D-galactosamine(2-)  (cytosol)
   Genes: g.32465.CDS.3559 or g.32465.CDS.2125 or g.32465.CDS.2385 or g.32465.CDS.4745

18. UDP-N-acetylglucosamine 1-carboxyvinyltransferase (EC 2.5.1.7)
   Phosphoenolpyruvate + UDP-N-acetyl-alpha-D-glucosamine(2-) <-> hydrogenphosphate + UDP-N-acetyl-3-O-(1-carboxyvinyl)-D-glucosamine  (cytosol)
   Genes: g.32465.CDS.4639 or g.32465.CDS.1299

Genes: g.32465.CDS.248, g.32465.CDS.4644, g.32465.CDS.1391, g.32465.CDS.718, g.32465.CDS.5581, g.32465.CDS.671, g.32465.CDS.1219, g.32465.CDS.819, g.32465.CDS.539, g.32465.CDS.823, g.32465.CDS.4506, g.32465.CDS.1314, g.32465.CDS.1150, 999410.3.4193.peg, 999410.3.5546.peg, g.32465.CDS.4112, g.32465.CDS.3559, g.32465.CDS.2125, g.32465.CDS.2385, g.32465.CDS.4745, g.32465.CDS.4639, g.32465.CDS.1299, 999410.3.5394_5_4.peg, g.32465.CDS.701, g.32465.CDS.2296